One subsystem of AGORA2 Staphylococcus aureus M1170, a genome-scale metabolic model of Staphylococcus aureus M1170, version 2.01: 10 reactions and 10 genes.

1. glutamate-1-semialdehyde aminotransferase, EC 5.4.3.8
   L-Glutamate 1-semialdehyde <-> 5-Amino-4-oxopentanoate  (cytosol)
   Genes: U5Y_RS16395 or U5Y_RS04055

2. Porphobilinogen Synthase, EC 4.2.1.24
   2 5-Amino-4-oxopentanoate -> 2 Water + proton + Porphobilinogen  (cytosol)
   Genes: U5Y_RS16400

3. Hydroxymethylbilane Synthase, EC 2.5.1.61, 4.3.1.8
   Water + 4 Porphobilinogen -> Hydroxymethylbilane + 4 Ammonium  (cytosol)
   Genes: U5Y_RS16410

4. Uroporphyrinogen-Iii Synthase, EC 4.2.1.75
   Hydroxymethylbilane -> Water + Uroporphyrinogen III  (cytosol)
   Genes: U5Y_RS16405

5. Uroporphyrinogen Decarboxylase (Uroporphyrinogen Iii), EC 4.1.1.37
   4 proton + Uroporphyrinogen III -> 4 Carbon dioxide + Coproporphyrinogen III  (cytosol)
   Genes: U5Y_RS17200

6. Coproporphyrinogen Oxidase (O2 Required), EC 1.3.3.3
   Coproporphyrinogen III + 2 proton + O2 -> 2 Carbon dioxide + 2 Water + Protoporphyrinogen IX  (cytosol)
   Genes: U5Y_RS15995

7. protoporphyrin hydrolase, EC 1.3.3.4
   3 O2 + 2 Protoporphyrinogen IX -> 6 Water + 2 Protoporphyrin  (cytosol)
   Genes: U5Y_RS17190

8. Ferrochelatase, Cytosol
   Fe2+ + Protoporphyrin -> 2 proton + Protoheme  (cytosol)
   Genes: U5Y_RS17195

9. Heme O synthase, EC 2.5.1.-
   Farnesyl diphosphate + Water + Protoheme -> Heme O + Diphosphate  (cytosol)
   Genes: U5Y_RS13045

10. uroporphyrinogen decarboxylase (uroporphyrinogen I), EC 4.1.1.37
   UroporphyrinogenI + 4 proton -> 4 Carbon dioxide + Coproporphyrinogen I  (cytosol)
   Genes: U5Y_RS17200

Genes: U5Y_RS15995, U5Y_RS17195, U5Y_RS16395, U5Y_RS04055, U5Y_RS13045, U5Y_RS16410, U5Y_RS16400, U5Y_RS17190, U5Y_RS16405, U5Y_RS17200

Subsystem: Heme synthesis